Fatty acid degradation - Dysgonomonas sp. HDW5B
KEGG pathway dyh00071
Organism: Dysgonomonas sp. HDW5B (Prokaryotes > Bacteria > Bacteroidota > Dysgonomonas)
Genes are placed on KEGG's reference pathway by orthology. The organism may not use every step.
Only part of this genome's gene assignments is listed here.
Class: Metabolism > Lipid metabolism

## Reactions
* Hexadecanoic acid <=> Palmitoyl-CoA. ATP + Hexadecanoic acid + CoA <=> AMP + Palmitoyl-CoA + Diphosphate (R01280, EC 6.2.1.3). Catalysed by long-chain-fatty-acid---CoA ligase: G7051_03315, G7051_04095, G7051_17210.

## Modules complete in this genome
* beta-Oxidation, acyl-CoA synthesis (M00086)
